A KEGG organism pathway
Organism: Aeromonas sp. CU5 (Prokaryotes > Bacteria > other Gammaproteobacteria > Aeromonas)
Derived from the reference map by orthology, which does not show that the pathway is active here.

[Reactions]
L-Arginine <=> D-Arginine (R00567, EC 5.1.1.10). Catalysed by amino-acid racemase: CK911_13035; amino-acid racemase: alr (CK911_09730).
L-Alanine <=> D-Alanine (R00401, EC 5.1.1.1). Catalysed by alanine racemase: alr (CK911_00810).
D-Alanine => D-Alanyl-D-alanine. ATP + 2 D-Alanine <=> ADP + Orthophosphate + D-Alanyl-D-alanine (R01150, EC 6.3.2.4). Catalysed by D-alanine-D-alanine ligase: CK911_08230.
L-Glutamine <=> D-Glutamine (R00579, EC 5.1.1.10). Catalysed by amino-acid racemase: CK911_13035; amino-acid racemase: alr.
D-Glutamine => D-Glutamate. D-Glutamine + H2O <=> D-Glutamate + Ammonia (R01579, EC 3.5.1.2). Catalysed by glutaminase: CK911_12730.
D-Glutamate => UDP-N-acetylmuramoyl-L-alanyl-D-glutamate. ATP + UDP-N-acetylmuramoyl-L-alanine + D-Glutamate <=> ADP + Orthophosphate + UDP-N-acetylmuramoyl-L-alanyl-D-glutamate (R02783, EC 6.3.2.9). Catalysed by UDP-N-acetylmuramoylalanine--D-glutamate ligase: CK911_14880.
L-Glutamate <=> D-Glutamate (R00260, EC 5.1.1.3). Catalysed by glutamate racemase: CK911_17590.
L-Serine <=> D-Serine (R00589, EC 5.1.1.10). Catalysed by amino-acid racemase: CK911_13035; amino-acid racemase: alr.
D-Serine <=> Pyruvate. D-Serine <=> Pyruvate + Ammonia (R00221, EC 4.3.1.18). Catalysed by D-serine dehydratase: CK911_03680.
L-Ornithine <=> D-Ornithine (R00672, EC 5.1.1.10). Catalysed by amino-acid racemase: CK911_13035; amino-acid racemase: alr.
D-Phenylalanine => Phenylpyruvate. D-Phenylalanine + H2O + Quinone <=> Phenylpyruvate + Ammonia + Hydroquinone (R01374, EC 1.4.5.1). Catalysed by D-amino-acid dehydrogenase: CK911_05850.
L-Cysteine <=> D-Cysteine (R00903, EC 5.1.1.10). Catalysed by amino-acid racemase: CK911_13035; amino-acid racemase: alr.
LL-2,6-Diaminoheptanedioate <=> meso-2,6-Diaminoheptanedioate (R02735, EC 5.1.1.7). Catalysed by diaminopimelate epimerase: CK911_18965.
meso-2,6-Diaminoheptanedioate => L-Lysine. meso-2,6-Diaminoheptanedioate <=> L-Lysine + CO2 (R00451, EC 4.1.1.20). Catalysed by diaminopimelate decarboxylase: lysA (CK911_18960).
L-Lysine <=> D-Lysine (R00460, EC 5.1.1.10). Catalysed by amino-acid racemase: CK911_13035; amino-acid racemase: alr.

Name of this pathway: D-Amino acid metabolism - Aeromonas sp. CU5
KEGG pathway aem00470
Class: Metabolism > Metabolism of other amino acids
